A KEGG organism pathway
Organism: kgo
Derived from the reference map by orthology, which does not show that the pathway is active here.

Reactions
- Hydrogen selenide => Selenophosphoric acid. ATP + Hydrogen selenide + H2O <=> AMP + Selenophosphoric acid + Orthophosphate (R03595, EC 2.7.9.3). Catalysed by selenide, water dikinase: CEW81_14315.
- L-Seryl-tRNA(Sec) + Selenophosphoric acid => L-Selenocysteinyl-tRNA(Sec). L-Seryl-tRNA(Sec) + Selenophosphoric acid <=> L-Selenocysteinyl-tRNA(Sec) + Orthophosphate (R08219, EC 2.9.1.1). Catalysed by L-seryl-tRNA(Ser) seleniumtransferase: CEW81_01040, CEW81_22080.
- L-Selenocysteine => L-Selenocystathionine. O-Phosphorylhomoserine + L-Selenocysteine <=> L-Selenocystathionine + Orthophosphate (R04944, EC 2.5.1.48). Catalysed by cystathionine gamma-synthase: CEW81_24350.
- L-Selenocystathionine => Selenohomocysteine. L-Selenocystathionine + H2O <=> Selenohomocysteine + Ammonia + Pyruvate (R04941, EC 4.4.1.13). Catalysed by cysteine-S-conjugate beta-lyase: CEW81_12940.
- L-Selenomethionine => Selenomethionyl-tRNA(Met). ATP + L-Selenomethionine + tRNA(Met) <=> AMP + Diphosphate + Selenomethionyl-tRNA(Met) (R04773, EC 6.1.1.10). Catalysed by methionyl-tRNA synthetase: metG (CEW81_08505).
- L-Selenocysteine => L-Selenocystathionine. O-Succinyl-L-homoserine + L-Selenocysteine <=> L-Selenocystathionine + Succinate (R04946, EC 2.5.1.48). Catalysed by cystathionine gamma-synthase: CEW81_24350.
- Selenite => Hydrogen selenide. Hydrogen selenide + 3 NADP+ + 3 H2O <=> Selenite + 3 NADPH + 5 H+ (R03596, EC 1.8.1.9). Catalysed by thioredoxin reductase (NADPH): CEW81_16190.
- Methylselenic acid => Methaneselenol. 2 NADPH + 2 H+ + Methylselenic acid <=> 2 NADP+ + 2 H2O + Methaneselenol (R09372, EC 1.8.1.9). Catalysed by thioredoxin reductase (NADPH): CEW81_16190.

Name of this pathway: Selenocompound metabolism - kgo
KEGG pathway kgo00450
Class: Metabolism > Metabolism of other amino acids
